Organism: Saccharomyces cerevisiae S288C
Source: YMDB

Reactions of these enzymes among the pathway's metabolites
1. PA(12:0/20:1(11Z)) + Hydrogen Ion + Cytidine triphosphate => Pyrophosphate + CDP-DG(12:0/20:1(11Z)); enzyme: Phosphatidate cytidylyltransferase (CDS1), Phosphatidate cytidylyltransferase, mitochondrial (TAM41)
2. CDP-DG(12:0/20:1(11Z)) + Glycerol 3-phosphate => PGP(12:0/20:1(11Z)) + Hydrogen Ion + Cytidine monophosphate; enzyme: CDP-diacylglycerol--glycerol-3-phosphate 3-phosphatidyltransferase (PGS1)
3. PGP(12:0/20:1(11Z)) + Water => Phosphate + PG(12:0/20:1(11Z)); enzyme: Phosphatidylglycerophosphatase GEP4, mitochondrial (GEP4)
4. PG(12:0/20:1(11Z)) + CDP-DG(20:1(13Z)/20:1(11Z)) => Cytidine monophosphate + Hydrogen Ion + CL(12:0/20:1(11Z)/20:1(13Z)/20:1(11Z)); enzyme: Cardiolipin synthase (CRD1)
5. CL(12:0/20:1(11Z)/20:1(13Z)/20:1(11Z)) => 1-MLCL(0:0/16:0/16:0/16:0); enzyme: Cld1p (N1P9W4)
6. 2-MLCL(16:0/16:0/16:0/0:0) => CL(12:0/20:1(11Z)/20:1(13Z)/20:1(11Z)); enzyme: Taz1p (N1NWI7)

Proteins
Probable 1-acyl-sn-glycerol-3-phosphate acyltransferase (SLC1, YDL052C, P33333); Glycerol-3-phosphate O-acyltransferase 1 (GPT1, YBL011W, P32784); Glycerol-3-phosphate O-acyltransferase 2 (GPT2, YKR067W, P36148); Lysophospholipid acyltransferase (ALE1, YOR175C, Q08548); CDP-diacylglycerol--glycerol-3-phosphate 3-phosphatidyltransferase (PGS1, YCL004W, P25578); Phosphatidate cytidylyltransferase (CDS1, YBR029C, P38221); Cardiolipin synthase (CRD1, YDL142C, Q07560); Lipase 5 (TGL5, YOR081C, Q12043); Lipase 4 (TGL4, YKR089C, P36165); Phosphatidylglycerophosphatase GEP4, mitochondrial (GEP4, YHR100C, P38812); Taz1p (N1NWI7); Cld1p (N1P9W4); Mitochondrial distribution and morphology protein 35 (MDM35, YKL053C-A, O60200); Mitochondrial distribution and morphology protein 10 (MDM10, YAL010C, P18409); Maintenance of mitochondrial morphology protein 1 (MMM1, YLL006W, P41800); Mitochondrial distribution and morphology protein 34 (MDM34, YGL219C, P53083); Phosphatidate cytidylyltransferase, mitochondrial (TAM41, YGR046W, P53230); Protein UPS1, mitochondrial (UPS1, YLR193C, Q05776); Lysophosphatidic acid:oleoyl-CoA acyltransferase 1 (LOA1, YPR139C, Q06508); Mitochondrial distribution and morphology protein 12 (MDM12, YOL009C, Q92328)

Metabolites
Coenzyme A; Glycerol 3-phosphate; Pyrophosphate; LPA(16:0/0:0); Cytidine triphosphate; Palmityl-CoA; Dihydroxyacetone phosphate; Cytidine monophosphate; NADPH; NADP; hexadec-2-enoyl-CoA; palmitoyl-CoA; hydron; water; phosphate; PA(16:0/16:1(9Z)); CL(12:0/20:1(11Z)/20:1(13Z)/20:1(11Z)); 1-MLCL(0:0/16:0/16:0/16:0); 2-MLCL(16:0/16:0/16:0/0:0); CDP-DG(12:0/20:1(11Z)); CDP-DG(20:1(13Z)/20:1(11Z)); PA(12:0/20:1(11Z)); PGP(12:0/20:1(11Z)); PG(12:0/20:1(11Z)); Glycerone phosphate

Pathway: Cardiolipin Biosynthesis CL(12:0/20:1(11Z)/20:1(13Z)/20:1(11Z)) (PW008047)